Cardiolipin Biosynthesis CL(13:0/i-14:0/i-18:0/a-25:0) (SMP0197688)

Organism: Homo sapiens
Category: Metabolite Pathway / Metabolic

Description
Cardiolipin (CL) is an important component of the inner mitochondrial membrane where it constitutes about 20% of the total lipid composition. It is essential for the optimal function of numerous enzymes that are involved in mitochondrial energy metabolism (Wikipedia). Cardiolipin biosynthesis occurs mainly in the mitochondria, but there also exists an alternative synthesis route for CDP-diacylglycerol that takes place in the endoplasmic reticulum. This second route may supplement this pathway. All membrane-localized enzymes are coloured dark green in the image. First, dihydroxyacetone phosphate (or glycerone phosphate) from glycolysis is used by the cytosolic enzyme glycerol-3-phosphate dehydrogenase [NAD(+)] to synthesize sn-glycerol 3-phosphate. Second, the mitochondrial outer membrane enzyme glycerol-3-phosphate acyltransferase esterifies an acyl-group to the sn-1 position of sn-glycerol 3-phosphate to form 1-acyl-sn-glycerol 3-phosphate (lysophosphatidic acid or LPA). Third, the enzyme 1-acyl-sn-glycerol-3-phosphate acyltransferase converts LPA into phosphatidic acid (PA or 1,2-diacyl-sn-glycerol 3-phosphate) by esterifying an acyl-group to the sn-2 position of the glycerol backbone. PA is then transferred to the inner mitochondrial membrane to continue cardiolipin synthesis. Fourth, magnesium-dependent phosphatidate cytidylyltransferase catalyzes the conversion of PA into CDP-diacylglycerol. Fifth, CDP-diacylglycerol--glycerol-3-phosphate 3-phosphatidyltransferase synthesizes phosphatidylglycerophosphate (PGP). Sixth, phosphatidylglycerophosphatase and protein-tyrosine phosphatase dephosphorylates PGP to form phosphatidylglycerol (PG). Last, cardiolipin synthase catalyzes the synthesis of cardiolipin by transferring a phosphatidyl group from a second CDP-diacylglycerol to PG. It requires a divalent metal cation cofactor.

Reactions among these elements
1. Dihydroxyacetone phosphate + NADH => Glycerol 3-phosphate + NAD; catalyst: Glycerol-3-phosphate dehydrogenase [NAD(+)], cytoplasmic (GPD1)

Proteins
Glycerol-3-phosphate dehydrogenase [NAD(+)], cytoplasmic (GPD1, P21695); 1-Acyl-sn-glycerol-3-phosphate acyltransferase epsilon (AGPAT5, Q9NUQ2); Phosphatidate cytidylyltransferase 2 (CDS2, O95674); CDP-diacylglycerol--glycerol-3-phosphate 3-phosphatidyltransferase, mitochondrial (PGS1, Q32NB8); Phosphatidylglycerophosphatase and protein-tyrosine phosphatase 1 (PTPMT1, Q8WUK0); Cardiolipin synthase (CRLS1, Q9UJA2); Glycerol-3-phosphate acyltransferase

Genes in the diagram
GPAM

Metabolites
CDP-DG(i-18:0/a-25:0); Coenzyme A; Cytidine monophosphate; Cytidine triphosphate; Dihydroxyacetone phosphate; Glycerol 3-phosphate; Hydrogen Ion; Isotetradecanoyl-CoA; NAD; NADH; PG(16:0/16:0); Phosphate; Pyrophosphate; Tridecanoyl-CoA; Water

References
PMID 16678169, PMID 21173190, PMID 22409430, PMID 16460752, PMID 24549054, PMID 7772607, PMID 14702039, PMID 17974005